267671.5.cop (O2U/Lepto-Gluc-Metab): Fatty Acid Degradation
Organism: an organism or community that the file does not name
9 reactions and 31 genes.
The model file names no subsystems; reactions are grouped by the subsystem or pathway that their identifiers have in BiGG, VMH, KEGG or MetaCyc, so a group may be only a fragment of its pathway.
Gene identifiers with a prefix, such as lil:LA_4139, appear to be sequence matches in KEGG and can belong to other species.

reaction | equation | compartment | EC | gene rule | PMID
rxn31210_c: Acetyl-Coa C-Acyltransferase, Putative / 3-Ketoacyl-Coa Thiolase, Putative | 2 Acetyl-CoA ⇌ Acetoacetyl-CoA + CoA | cytosol | 2.3.1.9 | lil:LA_4139 or lil:LA_0457 or lil:LA_3135 or lil:LA_0828 | -
rxn27455_c: Long-Chain-3-Hydroxyacyl-Coa Dehydrogenase | NAD + (S)-3-Hydroxybutyryl-CoA ⇌ NADH + H+ + Acetoacetyl-CoA | cytosol | 1.1.1.211, 1.1.1.35 | vcp:H9L18_12175 | -
rxn05871_c: primary_alcohol:NAD+ oxidoreductase | 1-Alcohol + NAD ⇌ RCHO + NADH + H+ | cytosol | 1.1.1.1, 1.1.1.71 | tpe:Tpen_1516 or lic:LIC_11586 or lil:LA_0325 or ipo:Ilyop_0062 or lic:LIC_11357 or bxe:Bxe_C1266 or lil:LA_3354 | -
rxn15053_c: Aldehyde:NAD+ oxidoreductase | H2O + NAD + RCHO ⇌ Fatty acid + NADH + 2 H+ | cytosol | 1.2.1.3, 1.2.1.5 | lic:LIC_12761 or sld:T261_0279 | -
rxn31412_c: Butanoyl-CoA:oxygen 2-oxidoreductase | FAD + Butyryl-CoA ⇌ Crotonyl-CoA + FADH2 | cytosol | 1.3.3.6, 1.3.8.1, 1.3.99.- | bsed:DN745_03645 or lil:LA_3363 or lil:LA_1930 or lic:LIC_11350 or fnu:FN1424 or sfla:SPHFLASMR4Y_01522 or lic:LIC_13281 or lil:LA_3627 or lkm:EFP84_03675 or lkm:EFP84_15395 or lic:LIC_12551 or laj:A0128_11770 | -
rxn34630_c: Probable Enoyl-Coa Hydratase/Isomerase | Crotonyl-CoA + H2O ⇌ (S)-3-Hydroxybutyryl-CoA | cytosol | 4.2.1.-, 4.2.1.17, 4.2.1.55 | lic:LIC_12495 or lie:LIF_A2699 or lie:LIF_A1847 or lil:LA_1032 or lis:LIL_10573 | -
rxn31441_c: Lauroyl-CoA:(acceptor) 2,3-oxidoreductase | (2E)-Dodecenoyl-CoA + FADH2 → Lauroyl-CoA + FAD | cytosol | 1.3.3.6, 1.3.99.-, 1.3.99.13 | bsed:DN745_03645 or lil:LA_3363 or lil:LA_1930 or lic:LIC_11350 or sfla:SPHFLASMR4Y_01522 or lic:LIC_13281 or lil:LA_3627 or lkm:EFP84_03675 or lkm:EFP84_15395 or lic:LIC_12551 or laj:A0128_11770 | -
rxn31439_c: Octanoyl-CoA:oxygen 2-oxidoreductase | (2E)-Octenoyl-CoA + FADH2 → Octanoyl-CoA + FAD | cytosol | 1.3.3.6, 1.3.99.-, 1.3.99.13 | bsed:DN745_03645 or lil:LA_3363 or lil:LA_1930 or lic:LIC_11350 or sfla:SPHFLASMR4Y_01522 or lic:LIC_13281 or lil:LA_3627 or lkm:EFP84_03675 or lkm:EFP84_15395 or lic:LIC_12551 or laj:A0128_11770 | -
rxn31451_c: Decanoyl-CoA:(acceptor) 2,3-oxidoreductase | (2E)-Decenoyl-CoA + FADH2 → Decanoyl-CoA + FAD | cytosol | 1.3.3.6, 1.3.99.-, 1.3.99.13 | bsed:DN745_03645 or lil:LA_3363 or lil:LA_1930 or lic:LIC_11350 or sfla:SPHFLASMR4Y_01522 or lic:LIC_13281 or lil:LA_3627 or lkm:EFP84_03675 or lkm:EFP84_15395 or lic:LIC_12551 or laj:A0128_11770 | -

Genes: lil:LA_4139, lil:LA_0457, lil:LA_3135, lil:LA_0828, lic:LIC_12495, lie:LIF_A2699, lie:LIF_A1847, lil:LA_1032, lis:LIL_10573, tpe:Tpen_1516, lic:LIC_11586, lil:LA_0325, ipo:Ilyop_0062, lic:LIC_11357, bxe:Bxe_C1266, lil:LA_3354, bsed:DN745_03645, lil:LA_3363, lil:LA_1930, lic:LIC_11350, fnu:FN1424, sfla:SPHFLASMR4Y_01522, lic:LIC_13281, lil:LA_3627, lkm:EFP84_03675, lkm:EFP84_15395, lic:LIC_12551, laj:A0128_11770, lic:LIC_12761, sld:T261_0279, vcp:H9L18_12175